filtered-Reactions.tbl (DriesClose/Validation-PaRMMoSaHN): stearate biosynthesis IV
Organism: an organism or community that the file does not name
12 reactions and 1 gene.

- NADP + R-3-hydroxypalmitoyl-acyl-carrierprotein- <=> H+ + NADPH + 3-oxohexadecanoyl-acp in the cytosol. (3R)-3-Hydroxypalmitoyl-[acyl-carrier-protein]:NADP+ oxidoreductase (EC 1.1.1.100), encoded by NOEMGP_14435.
- NADP + D-3-Hydroxyhexanoyl-[acp] <=> H+ + NADPH + 3-Oxohexanoyl-[acp] in the cytosol. (3R)-3-Hydroxyhexanoyl-[acyl-carrier-protein]:NADP+ oxidoreductase (EC 1.1.1.100), encoded by NOEMGP_14435.
- H+ + NADPH + 3-oxodecanoyl-acp => NADP + (R)-3-Hydroxydecanoyl-[acyl-carrier protein] in the cytosol. (3R)-3-Hydroxydecanoyl-[acyl-carrier-protein]:NADP+ oxidoreductase (EC 1.1.1.100), encoded by NOEMGP_14435.
- NADP + (R)-3-Hydroxybutanoyl-[acyl-carrier protein] <=> H+ + NADPH + Acetoacetyl-ACP in the cytosol. (3R)-3-Hydroxybutanoyl-[acyl-carrier protein]:NADP+ oxidoreductase (EC 1.1.1.100), encoded by NOEMGP_14435.
- NADP + D-3-Hydroxydodecanoyl-[acp] <=> H+ + NADPH + 3-oxododecanoyl-acp in the cytosol. (3R)-3-Hydroxydodecanoyl-[acyl-carrier-protein]:NADP+ oxidoreductase (EC 1.1.1.100), encoded by NOEMGP_14435.
- NADP + (R)-3-Hydroxyoctanoyl-[acyl-carrier protein] <=> H+ + NADPH + 3-oxooctanoyl-acp in the cytosol. (3R)-3-Hydroxyoctanoyl-[acyl-carrier-protein]:NADP+ oxidoreductase (EC 1.1.1.100), encoded by NOEMGP_14435.
- NADP + HMA <=> H+ + NADPH + 3-oxotetradecanoyl-acp in the cytosol. (3R)-3-Hydroxytetradecanoyl-[acyl-carrier-protein]:NADP+ oxidoreductase (EC 1.1.1.100), encoded by NOEMGP_14435.
- H+ + NADPH + 3-oxo-cis-dodec-5-enoyl-[acyl-carrier protein] <=> NADP + (R)-3-hydroxy-cis-dodec-5-enoyl-[acyl-carrier protein] in the cytosol. 3-oxoacyl-[acyl-carrier-protein] reductase (n-C12:1) (EC 1.1.1.100), encoded by NOEMGP_14435.
- H+ + NADPH + 3-oxo-cis-myristol-7-eoyl-[acyl-carrier protein] <=> NADP + (R)-3-hydroxy-cis-myristol-7-eoyl-[acyl-carrier protein] in the cytosol. 3-oxoacyl-[acyl-carrier-protein] reductase (n-C14:1) (EC 1.1.1.100), encoded by NOEMGP_14435.
- H+ + NADPH + 3-oxo-cis-palm-9-eoyl-[acyl-carrier protein] <=> NADP + (R)-3-hydroxy-cis-palm-9-eoyl-[acyl-carrier protein] in the cytosol. 3-oxoacyl-[acyl-carrier-protein] reductase (n-C16:1) (EC 1.1.1.100), encoded by NOEMGP_14435.
- H+ + NADPH + 3-Oxooctadecanoyl-[acyl-carrier protein] <=> NADP + R-3-Hydroxyoctadecanoyl-acyl-carrierprotein- in the cytosol. 3-oxoacyl-[acyl-carrier-protein] reductase (n-C18:0) (EC 1.1.1.100), encoded by NOEMGP_14435.
- H+ + NADPH + 3-oxo-cis-vacc-11-enoyl-[acyl-carrier protein] <=> NADP + (R)-3-hydroxy-cis-vacc-11-enoyl-[acyl-carrier protein] in the cytosol. 3-oxoacyl-[acyl-carrier-protein] reductase (n-C18:1) (EC 1.1.1.100), encoded by NOEMGP_14435.